A KEGG organism pathway
Organism: Escherichia coli UM146 (Prokaryotes > Bacteria > Enterobacteria > Escherichia) (part 2 of 3)
Genes are placed on KEGG's reference pathway by orthology. The organism may not use every step.

Reaction sequence 14
(3) 2-Dehydropantoate <=> (R)-Pantoate. (R)-Pantoate + NADP+ <=> 2-Dehydropantoate + NADPH + H+ (R02472, EC 1.1.1.169). Catalysed by 2-dehydropantoate 2-reductase: UM146_15235.
(4) New starting compound: L-Aspartate <=> beta-Alanine. L-Aspartate <=> beta-Alanine + CO2 (R00489, EC 4.1.1.11, 4.1.1.15). Catalysed by aspartate 1-decarboxylase: UM146_23460; glutamate decarboxylase: UM146_09595, UM146_17740.
(5) (R)-Pantoate + beta-Alanine <=> Pantothenate. ATP + (R)-Pantoate + beta-Alanine <=> AMP + Diphosphate + Pantothenate (R02473, EC 6.3.2.1). Catalysed by pantoate--beta-alanine ligase: panC (UM146_23470).

Reaction sequence 15
(1) 3-Methyl-2-oxobutanoic acid + Acetyl-CoA <=> alpha-Isopropylmalate. alpha-Isopropylmalate + CoA <=> Acetyl-CoA + 3-Methyl-2-oxobutanoic acid + H2O (R01213, EC 2.3.3.13). Catalysed by 2-isopropylmalate synthase: UM146_23165.
(2) alpha-Isopropylmalate <=> (2R,3S)-3-Isopropylmalate. alpha-Isopropylmalate <=> 2-Isopropylmaleate + H2O (R03968, EC 4.2.1.33). Catalysed by 3-isopropylmalate/(R)-2-methylmalate dehydratase large subunit: UM146_23155; 3-isopropylmalate/(R)-2-methylmalate dehydratase small subunit: leuD (UM146_23150). Then: (2R,3S)-3-Isopropylmalate <=> 2-Isopropylmaleate + H2O (R04001, EC 4.2.1.33). Catalysed by 3-isopropylmalate/(R)-2-methylmalate dehydratase large subunit: UM146_23155; 3-isopropylmalate/(R)-2-methylmalate dehydratase small subunit: leuD.
(3) (2R,3S)-3-Isopropylmalate => 4-Methyl-2-oxopentanoate. (2R,3S)-3-Isopropylmalate + NAD+ <=> (2S)-2-Isopropyl-3-oxosuccinate + NADH + H+ (R04426, EC 1.1.1.85). Catalysed by 3-isopropylmalate dehydrogenase: UM146_23160. Then: 4-Methyl-2-oxopentanoate + CO2 <=> (2S)-2-Isopropyl-3-oxosuccinate (R01652). Non-enzymatic.

Reaction sequence 16
(1) D-Glucose 1-phosphate <=> dTDP-glucose. dTTP + D-Glucose 1-phosphate <=> Diphosphate + dTDP-glucose (R02328, EC 2.7.7.24). Catalysed by glucose-1-phosphate thymidylyltransferase: UM146_06600, UM146_19085.
(2) dTDP-glucose <=> dTDP-4-oxo-6-deoxy-D-glucose. dTDP-glucose <=> dTDP-4-oxo-6-deoxy-D-glucose + H2O (R06513, EC 4.2.1.46). Catalysed by dTDP-glucose 4,6-dehydratase: UM146_06590, UM146_19080.
(3) dTDP-4-oxo-6-deoxy-D-glucose <=> dTDP-4-dehydro-beta-L-rhamnose (R06514, EC 5.1.3.13). Catalysed by dTDP-4-dehydrorhamnose 3,5-epimerase: UM146_06605.
(4) dTDP-4-dehydro-beta-L-rhamnose <=> dTDP-L-rhamnose. dTDP-L-rhamnose + NADP+ <=> dTDP-4-dehydro-beta-L-rhamnose + NADPH + H+ (R02777, EC 1.1.1.133). Catalysed by dTDP-4-dehydrorhamnose reductase: UM146_06595.

Reaction sequence 17
(1) Chorismate <=> Prephenate (R01715, EC 5.4.99.5). Catalysed by chorismate mutase / prephenate dehydratase: pheA (UM146_03715); chorismate mutase / prephenate dehydrogenase: tyrA (UM146_03710).
(2) Prephenate <=> Phenylpyruvate. Prephenate <=> Phenylpyruvate + H2O + CO2 (R01373, EC 4.2.1.51). Catalysed by chorismate mutase / prephenate dehydratase: pheA.
(3) Phenylpyruvate <=> L-Phenylalanine. L-Phenylalanine + 2-Oxoglutarate <=> Phenylpyruvate + L-Glutamate (R00694, EC 2.6.1.1, 2.6.1.57, 2.6.1.9). Catalysed by aspartate aminotransferase: UM146_12910; histidinol-phosphate aminotransferase: UM146_06690; aromatic-amino-acid transaminase: UM146_20410.

Reaction sequence 18
(1) L-Serine <=> O-Acetyl-L-serine. L-Serine + Acetyl-CoA <=> O-Acetyl-L-serine + CoA (R00586, EC 2.3.1.30). Catalysed by serine O-acetyltransferase: cysE (UM146_18200).
(2) O-Acetyl-L-serine + Hydrogen sulfide <=> L-Cysteine. O-Acetyl-L-serine + Hydrogen sulfide <=> L-Cysteine + Acetate (R00897, EC 2.5.1.47). Catalysed by cysteine synthase: UM146_04550.

Reaction sequence 19 (genes listed for only part of it)
(1) Dimethylallyl diphosphate + Isopentenyl diphosphate <=> Geranyl diphosphate. Dimethylallyl diphosphate + Isopentenyl diphosphate <=> Diphosphate + Geranyl diphosphate (R01658, EC 2.5.1.1). Catalysed by farnesyl diphosphate synthase: UM146_15255.
(2) Geranyl diphosphate + Isopentenyl diphosphate <=> trans,trans-Farnesyl diphosphate. Geranyl diphosphate + Isopentenyl diphosphate <=> Diphosphate + trans,trans-Farnesyl diphosphate (R02003, EC 2.5.1.10). Catalysed by farnesyl diphosphate synthase: UM146_15255.
(3) trans,trans-Farnesyl diphosphate + Isopentenyl diphosphate <=> Geranylgeranyl diphosphate. Reaction R02061. No gene is listed for this step.

Reaction sequence 20 (genes listed for only part of it)
(1) L-Aspartate <=> 4-Phospho-L-aspartate. Reaction R00480 (UM146_20235, thrA, metL), as in step 1 of reaction sequence 13.
(2) 4-Phospho-L-aspartate <=> L-Aspartate 4-semialdehyde. Reaction R02291 (UM146_17270), as in step 2 of reaction sequence 13.
(3) L-Aspartate 4-semialdehyde <=> (2S,4S)-4-Hydroxy-2,3,4,5-tetrahydrodipicolinate. L-Aspartate 4-semialdehyde + Pyruvate <=> (2S,4S)-4-Hydroxy-2,3,4,5-tetrahydrodipicolinate + H2O (R10147, EC 4.3.3.7). Catalysed by 4-hydroxy-tetrahydrodipicolinate synthase: UM146_04275, UM146_14180, UM146_17425.
(4) (2S,4S)-4-Hydroxy-2,3,4,5-tetrahydrodipicolinate <=> 2,3,4,5-Tetrahydrodipicolinate. 2,3,4,5-Tetrahydrodipicolinate + NAD+ + H2O <=> (2S,4S)-4-Hydroxy-2,3,4,5-tetrahydrodipicolinate + NADH + H+ (R04198, EC 1.17.1.8). Catalysed by 4-hydroxy-tetrahydrodipicolinate reductase: UM146_22930. Alternatively: 2,3,4,5-Tetrahydrodipicolinate + NADP+ + H2O <=> (2S,4S)-4-Hydroxy-2,3,4,5-tetrahydrodipicolinate + NADPH + H+ (R04199, EC 1.17.1.8). Catalysed by 4-hydroxy-tetrahydrodipicolinate reductase: UM146_22930.
(5) 2,3,4,5-Tetrahydrodipicolinate <=> LL-2,6-Diaminoheptanedioate. Reaction R07613. No gene is listed for this step.
(6) LL-2,6-Diaminoheptanedioate <=> meso-2,6-Diaminoheptanedioate (R02735, EC 5.1.1.7). Catalysed by diaminopimelate epimerase: dapF (UM146_19180).
(7) meso-2,6-Diaminoheptanedioate <=> L-Lysine. meso-2,6-Diaminoheptanedioate <=> L-Lysine + CO2 (R00451, EC 4.1.1.20). Catalysed by diaminopimelate decarboxylase: UM146_02235.

Reaction sequence 21 (genes listed for only part of it)
(1) Ammonia <=> L-Glutamine. ATP + L-Glutamate + Ammonia <=> ADP + Orthophosphate + L-Glutamine (R00253, EC 6.3.1.2). Catalysed by glutamine synthetase: glnA (UM146_19590).
(2) L-Glutamine <=> Carbamoyl phosphate. 2 ATP + L-Glutamine + HCO3- + H2O <=> 2 ADP + Orthophosphate + L-Glutamate + Carbamoyl phosphate (R00575, EC 6.3.5.5). Catalysed by carbamoyl-phosphate synthase large subunit: carB (UM146_22940); carbamoyl-phosphate synthase small subunit: UM146_22935.
(3) Carbamoyl phosphate <=> L-Citrulline. Carbamoyl phosphate + L-Ornithine <=> Orthophosphate + L-Citrulline (R01398, EC 2.1.3.3). Catalysed by ornithine carbamoyltransferase: UM146_21510, UM146_21530.
(4) L-Citrulline <=> N-(L-Arginino)succinate. ATP + L-Citrulline + L-Aspartate <=> AMP + Diphosphate + N-(L-Arginino)succinate (R01954, EC 6.3.4.5). Catalysed by argininosuccinate synthase: UM146_00515.
(5) N-(L-Arginino)succinate <=> L-Arginine. N-(L-Arginino)succinate <=> Fumarate + L-Arginine (R01086, EC 4.3.2.1). Catalysed by argininosuccinate lyase: UM146_20055.
(6) L-Arginine <=> CO2 + Ammonia. Reaction R13308. No gene is listed for this step.

Reaction sequence 22 (genes listed for only part of it)
(1) D-Glucose 1-phosphate <=> ADP-glucose. ATP + D-Glucose 1-phosphate <=> Diphosphate + ADP-glucose (R00948, EC 2.7.7.27). Catalysed by glucose-1-phosphate adenylyltransferase: glgC (UM146_17255).
(2) ADP-glucose <=> Amylose. ADP-glucose + Amylose <=> ADP + Amylose (R02421, EC 2.4.1.21). Catalysed by starch synthase: glgA (UM146_17250).
(3) Amylose <=> Starch (R02110, EC 2.4.1.18). Catalysed by 1,4-alpha-glucan branching enzyme: UM146_17265.
(4) Starch <=> Maltodextrin. Reaction R11261. No gene is listed for this step.
(5) Maltodextrin <=> 1-alpha-D-[(1->4)-alpha-D-Glucosyl](n-1)-alpha-D-glucopyranoside. Reaction R01824. No gene is listed for this step.
(6) 1-alpha-D-[(1->4)-alpha-D-Glucosyl](n-1)-alpha-D-glucopyranoside <=> alpha,alpha-Trehalose. Reaction R11256. No gene is listed for this step.

Further reactions
* 3-Oxo-OPC8-CoA <=> OPC6-CoA. OPC6-CoA + Acetyl-CoA <=> CoA + 3-Oxo-OPC8-CoA (R07891, EC 2.3.1.16). Catalysed by acetyl-CoA acyltransferase: fadI (UM146_05105), fadA (UM146_19480).
* 3-Oxo-OPC6-CoA <=> OPC4-CoA. OPC4-CoA + Acetyl-CoA <=> CoA + 3-Oxo-OPC6-CoA (R07895, EC 2.3.1.16). Catalysed by acetyl-CoA acyltransferase: fadI, fadA.
* 3-Oxo-OPC4-CoA <=> (+)-7-Isojasmonic acid CoA. (+)-7-Isojasmonic acid CoA + Acetyl-CoA <=> CoA + 3-Oxo-OPC4-CoA (R07899, EC 2.3.1.16). Catalysed by acetyl-CoA acyltransferase: fadI, fadA.
* Acetyl-CoA <=> Acetoacetyl-CoA. 2 Acetyl-CoA <=> CoA + Acetoacetyl-CoA (R00238, EC 2.3.1.16, 2.3.1.9). Catalysed by acetyl-CoA C-acetyltransferase: UM146_02205, UM146_05680; acetyl-CoA acyltransferase: fadI, fadA.
* trans-Anhydromevalonate 5-phosphate <=> Isopentenyl phosphate. trans-Anhydromevalonate 5-phosphate <=> Isopentenyl phosphate + CO2 (R12895, EC 4.1.1.126). Catalysed by flavin prenyltransferase: UM146_05255.
* 2-Phosphoglycolate <=> Glycolate. 2-Phosphoglycolate + H2O <=> Glycolate + Orthophosphate (R01334, EC 3.1.3.18). Catalysed by phosphoglycolate phosphatase: UM146_16980.
* Glycolate + Oxygen <=> Glyoxylate + Hydrogen peroxide (R00475, EC 1.1.3.15). Catalysed by glycolate dehydrogenase FAD-linked subunit: UM146_01500; glycolate dehydrogenase FAD-binding subunit: glcE (UM146_01505); glycolate dehydrogenase iron-sulfur subunit: glcF (UM146_01510).
* Hydrogen peroxide <=> Oxygen. 2 Hydrogen peroxide <=> Oxygen + 2 H2O (R00009, EC 1.11.1.6). Catalysed by catalase: katE (UM146_08490).
* Glycine <=> L-Serine. 5,10-Methylenetetrahydrofolate + Glycine + H2O <=> Tetrahydrofolate + L-Serine (R00945, EC 2.1.2.1). Catalysed by glycine hydroxymethyltransferase: glyA (UM146_03965).
* Hydroxypyruvate <=> D-Glycerate. D-Glycerate + NAD+ <=> Hydroxypyruvate + NADH + H+ (R01388, EC 1.1.1.81). Catalysed by glyoxylate/hydroxypyruvate/2-ketogluconate reductase: UM146_17935; glyoxylate/hydroxypyruvate reductase: UM146_12160.
* Hydroxypyruvate <=> D-Glycerate. D-Glycerate + NADP+ <=> Hydroxypyruvate + NADPH + H+ (R01392, EC 1.1.1.79, 1.1.1.81). Catalysed by glyoxylate/hydroxypyruvate/2-ketogluconate reductase: UM146_17935; glyoxylate/hydroxypyruvate reductase: UM146_12160.
* Glycine <=> Ammonia. Glycine + Tetrahydrofolate + NAD+ <=> 5,10-Methylenetetrahydrofolate + Ammonia + CO2 + NADH + H+ (R01221, EC 1.4.1.27). Catalysed by glycine cleavage system P protein (glycine dehydrogenase): UM146_02010; dihydrolipoyl dehydrogenase: UM146_20425, UM146_23385; glycine cleavage system T protein (aminomethyltransferase): gcvT (UM146_02000); glycine cleavage system H protein: UM146_02005.
* D-Fructose 6-phosphate <=> D-Mannose 6-phosphate. D-Mannose 6-phosphate <=> D-Fructose 6-phosphate (R00772, EC 5.3.1.8). Catalysed by mannose-6-phosphate isomerase: UM146_09090.
* D-Mannose 6-phosphate <=> D-Mannose 1-phosphate (R01818, EC 5.4.2.8). Catalysed by phosphomannomutase: UM146_06555.
* D-Mannose 1-phosphate <=> GDP-mannose. GTP + D-Mannose 1-phosphate <=> Diphosphate + GDP-mannose (R00885, EC 2.7.7.13). Catalysed by mannose-1-phosphate guanylyltransferase: UM146_06550.
* Anthraniloyl-CoA <=> 2-Methylquinolin-4-ol. Anthraniloyl-CoA + 2 Malonyl-CoA <=> 2-Methylquinolin-4-ol + 3 CO2 + 3 CoA (R12049, EC 2.3.1.-). Catalysed by acyl carrier protein: UM146_01475, UM146_11855.
* Indoleglycerol phosphate <=> Indole. Indoleglycerol phosphate <=> Indole + D-Glyceraldehyde 3-phosphate (R02340, EC 4.2.1.20). Catalysed by tryptophan synthase alpha chain: trpA; tryptophan synthase beta chain: UM146_10475.
* L-Methionine <=> S-Adenosyl-L-methionine. Orthophosphate + Diphosphate + S-Adenosyl-L-methionine <=> ATP + L-Methionine + H2O (R00177, EC 2.5.1.6). Catalysed by S-adenosylmethionine synthetase: UM146_01805.
* Prephenate <=> L-Arogenate. Oxaloacetate + L-Arogenate <=> L-Aspartate + Prephenate (R01731, EC 2.6.1.57). Catalysed by aromatic-amino-acid transaminase: UM146_20410.
* L-Arogenate <=> L-Phenylalanine. L-Arogenate <=> L-Phenylalanine + H2O + CO2 (R00691, EC 4.2.1.51). Catalysed by chorismate mutase / prephenate dehydratase: pheA.
* L-Lysine <=> Cadaverine. L-Lysine <=> Cadaverine + CO2 (R00462, EC 4.1.1.18). Catalysed by lysine decarboxylase: UM146_20895, UM146_23735.
* L-Glutamate + L-Cysteine => gamma-L-Glutamyl-L-cysteine. ATP + L-Glutamate + L-Cysteine <=> ADP + Orthophosphate + gamma-L-Glutamyl-L-cysteine (R00894, EC 6.3.2.2). Catalysed by glutamate---cysteine ligase: UM146_03135.
* trans,trans-Farnesyl diphosphate <=> di-trans,poly-cis-Undecaprenyl diphosphate. trans,trans-Farnesyl diphosphate + 8 Isopentenyl diphosphate <=> di-trans,poly-cis-Undecaprenyl diphosphate + 8 Diphosphate (R06447, EC 2.5.1.31). Catalysed by undecaprenyl diphosphate synthase: UM146_23675.
* trans,trans-Farnesyl diphosphate <=> all-trans-Octaprenyl diphosphate. trans,trans-Farnesyl diphosphate + 5 Isopentenyl diphosphate <=> all-trans-Octaprenyl diphosphate + 5 Diphosphate (R09248, EC 2.5.1.90). Catalysed by octaprenyl-diphosphate synthase: UM146_00445.
* Acyl-carrier protein + Malonyl-CoA <=> Malonyl-[acyl-carrier protein]. Malonyl-CoA + Acyl-carrier protein <=> CoA + Malonyl-[acyl-carrier protein] (R01626, EC 2.3.1.39). Catalysed by [acyl-carrier-protein] S-malonyltransferase: UM146_11865.
* Acetyl-CoA <=> Malonyl-CoA. ATP + Acetyl-CoA + HCO3- <=> ADP + Orthophosphate + Malonyl-CoA (R00742, EC 6.4.1.2). Catalysed by acetyl-CoA carboxylase, biotin carboxylase subunit: UM146_00130; acetyl-CoA carboxylase carboxyl transferase subunit alpha: UM146_23730; acetyl-CoA carboxylase carboxyl transferase subunit beta: UM146_05230; acetyl-CoA carboxylase biotin carboxyl carrier protein: UM146_00135.
* Acetate <=> Acetyl-CoA. ATP + Acetate + CoA <=> AMP + Diphosphate + Acetyl-CoA (R00235, EC 6.2.1.1). Catalysed by acetyl-CoA synthetase: UM146_20540.
* Propanoyl-CoA + Acetyl-CoA <=> 2-Methylacetoacetyl-CoA. Propanoyl-CoA + Acetyl-CoA <=> CoA + 2-Methylacetoacetyl-CoA (R00927, EC 2.3.1.16). Catalysed by acetyl-CoA acyltransferase: fadI, fadA.
* cis-beta-D-Glucosyl-2-hydroxycinnamate <=> cis-2-Hydroxycinnamate. cis-beta-D-Glucosyl-2-hydroxycinnamate + H2O <=> cis-2-Hydroxycinnamate + D-Glucose (R04998, EC 3.2.1.21). Catalysed by beta-glucosidase: UM146_06125.
* Acetaldehyde <=> Acetate. Acetaldehyde + NADP+ + H2O <=> Acetate + NADPH + H+ (R00711, EC 1.2.1.-). Catalysed by aldehyde dehydrogenase: UM146_18100.
* Malonyl-CoA <=> Dodecanoyl-[acyl-carrier protein]. Malonyl-CoA + Acetyl-CoA <=> Dodecanoyl-[acyl-carrier protein] (R11671). Catalysed by 3-oxoacyl-[acyl-carrier protein] reductase: fabG (UM146_11860); enoyl-[acyl-carrier protein] reductase I: UM146_10320; [acyl-carrier-protein] S-malonyltransferase: UM146_11865.
* L-Aspartate <=> Oxaloacetate. L-Aspartate + 2-Oxoglutarate <=> Oxaloacetate + L-Glutamate (R00355, EC 2.6.1.1). Catalysed by aspartate aminotransferase: UM146_12910.
* Oxaloacetate <=> Phosphoenolpyruvate. ATP + Oxaloacetate <=> ADP + Phosphoenolpyruvate + CO2 (R00341, EC 4.1.1.49). Catalysed by phosphoenolpyruvate carboxykinase (ATP): UM146_17070.
* Phosphoenolpyruvate + Glycerone <=> Pyruvate + Glycerone phosphate (R01012, EC 2.7.1.121). Catalysed by phosphoenolpyruvate---glycerone phosphotransferase subunit DhaK: UM146_11060, UM146_22325.
* Pyruvate <=> Phosphoenolpyruvate. ATP + Pyruvate + H2O <=> AMP + Phosphoenolpyruvate + Orthophosphate (R00199, EC 2.7.9.2). Catalysed by pyruvate, water dikinase: UM146_08640.
* Pyruvate <=> Phosphoenolpyruvate. ATP + Pyruvate <=> ADP + Phosphoenolpyruvate (R00200, EC 2.7.1.40). Catalysed by pyruvate kinase: UM146_07880, UM146_08775.
* Pyruvate <=> Acetyl-CoA. Pyruvate + CoA + NAD+ <=> Acetyl-CoA + CO2 + NADH + H+ (R00209, EC 1.2.1.104). Catalysed by pyruvate dehydrogenase E1 component: aceE (UM146_23375); dihydrolipoyl dehydrogenase: UM146_20425, UM146_23385; pyruvate dehydrogenase E2 component (dihydrolipoyllysine-residue acetyltransferase): aceF (UM146_23380).
* Pyruvate <=> Acetyl-CoA. 2 Reduced ferredoxin + Acetyl-CoA + CO2 + 2 H+ <=> 2 Oxidized ferredoxin + Pyruvate + CoA (R01196, EC 1.2.7.1). Catalysed by pyruvate-ferredoxin/flavodoxin oxidoreductase: UM146_10030.
* 4-Coumarate <=> 4-Hydroxystyrene. 4-Coumarate <=> 4-Hydroxystyrene + CO2 (R02952, EC 4.1.1.102). Catalysed by flavin prenyltransferase: UM146_05255.
* Sinapyl alcohol <=> Syringyl lignin (R03919, EC 1.11.1.21). Catalysed by catalase-peroxidase: UM146_19970.
* L-Tyrosine <=> 3-(4-Hydroxyphenyl)pyruvate. L-Tyrosine + 2-Oxoglutarate <=> 3-(4-Hydroxyphenyl)pyruvate + L-Glutamate (R00734, EC 2.6.1.1, 2.6.1.57, 2.6.1.9). Catalysed by aspartate aminotransferase: UM146_12910; histidinol-phosphate aminotransferase: UM146_06690; aromatic-amino-acid transaminase: UM146_20410.
* Coniferyl alcohol <=> Guaiacyl lignin (R02596, EC 1.11.1.21). Catalysed by catalase-peroxidase: UM146_19970.
* 4-Coumaryl alcohol <=> p-Hydroxyphenyl lignin (R04007, EC 1.11.1.21). Catalysed by catalase-peroxidase: UM146_19970.
* Dimethylallyl diphosphate <=> tRNA containing 6-isopentenyladenosine. Dimethylallyl diphosphate + tRNA adenine <=> Diphosphate + tRNA containing 6-isopentenyladenosine (R01122, EC 2.5.1.75). Catalysed by tRNA dimethylallyltransferase: miaA (UM146_21090).
* Dimethylallyl diphosphate <=> 1-Hydroxy-2-methyl-2-butenyl 4-diphosphate. Dimethylallyl diphosphate + 2 Oxidized ferredoxin + H2O <=> 1-Hydroxy-2-methyl-2-butenyl 4-diphosphate + 2 Reduced ferredoxin + 2 H+ (R08210, EC 1.17.7.4). Catalysed by 4-hydroxy-3-methylbut-2-en-1-yl diphosphate reductase: ispH.
* Menaquinone <=> Menaquinol. Menaquinone + H+ + NADH <=> Menaquinol + NAD+ (R02964, EC 1.6.5.2). Catalysed by NAD(P)H dehydrogenase (quinone): UM146_02855, UM146_12595; NAD(P)H dehydrogenase (quinone): UM146_21340.
* Isochorismate <=> (2S,3S)-2,3-Dihydro-2,3-dihydroxybenzoate. Isochorismate + H2O <=> (2S,3S)-2,3-Dihydro-2,3-dihydroxybenzoate + Pyruvate (R03037, EC 3.3.2.1). Catalysed by bifunctional isochorismate lyase / aryl carrier protein: UM146_14530.
* (2S,3S)-2,3-Dihydro-2,3-dihydroxybenzoate <=> 2,3-Dihydroxybenzoate. (2S,3S)-2,3-Dihydro-2,3-dihydroxybenzoate + NAD+ <=> 2,3-Dihydroxybenzoate + NADH + H+ (R01505, EC 1.3.1.28). Catalysed by 2,3-dihydro-2,3-dihydroxybenzoate dehydrogenase: UM146_14525.
* 2,3-Dihydroxybenzoate <=> Enterochelin. 6 ATP + 3 2,3-Dihydroxybenzoate + 3 L-Serine <=> Enterochelin + 6 AMP + 6 Diphosphate (R07644, EC 6.3.2.14). Catalysed by bifunctional isochorismate lyase / aryl carrier protein: UM146_14530; enterobactin synthetase component D / holo-[acyl-carrier protein] synthase: UM146_14595; 2,3-dihydroxybenzoate---[aryl-carrier protein] ligase: entE (UM146_14535); L-serine---[L-seryl-carrier protein] ligase: entF (UM146_14575).
* Isochorismate <=> Salicylate. Isochorismate <=> Salicylate + Pyruvate (R06602, EC 4.2.99.21). Catalysed by salicylate synthetase: UM146_07315.
* Phylloquinol <=> Phylloquinone. Phylloquinone + NADH + H+ <=> Phylloquinol + NAD+ (R03816, EC 1.6.5.2). Catalysed by NAD(P)H dehydrogenase (quinone): UM146_02855, UM146_12595; NAD(P)H dehydrogenase (quinone): UM146_21340.
* L-Valine <=> 3-Methyl-2-oxobutanoic acid. L-Valine + Pyruvate <=> 3-Methyl-2-oxobutanoic acid + L-Alanine (R01215, EC 2.6.1.66). Catalysed by valine--pyruvate aminotransferase: avtA (UM146_18030); alanine-synthesizing transaminase: UM146_05365.
* 2-Oxoglutarate <=> Succinyl-CoA. 2-Oxoglutarate + CoA + NAD+ <=> Succinyl-CoA + CO2 + NADH + H+ (R08549, EC 1.2.1.105). Catalysed by 2-oxoglutarate dehydrogenase E1 component: sucA (UM146_13995), sucA (UM146_20415); dihydrolipoyl dehydrogenase: UM146_20425, UM146_23385; 2-oxoglutarate dehydrogenase E2 component (dihydrolipoamide succinyltransferase): UM146_13990, UM146_20420.
* L-Glutamate <=> 2-Oxoglutarate. 2 L-Glutamate + NADP+ <=> L-Glutamine + 2-Oxoglutarate + NADPH + H+ (R00114, EC 1.4.1.13). Catalysed by glutamate synthase (NADPH) large chain: gltB (UM146_00310); glutamate synthase (NADPH) small chain: gltD (UM146_00305).
* L-Glutamate <=> L-Glutamyl 5-phosphate. ATP + L-Glutamate <=> ADP + L-Glutamyl 5-phosphate (R00239, EC 2.7.2.11). Catalysed by glutamate 5-kinase: UM146_16005.
* L-Glutamate <=> N-Acetyl-L-glutamate. Acetyl-CoA + L-Glutamate <=> CoA + N-Acetyl-L-glutamate (R00259, EC 2.3.1.1). Catalysed by amino-acid N-acetyltransferase: UM146_02335.
* N-Acetyl-L-glutamate <=> N-Acetyl-L-glutamate 5-phosphate. ATP + N-Acetyl-L-glutamate <=> ADP + N-Acetyl-L-glutamate 5-phosphate (R02649, EC 2.7.2.8). Catalysed by acetylglutamate kinase: UM146_20050.
* Uroporphyrinogen I <=> Coproporphyrinogen I. Uroporphyrinogen I <=> Coproporphyrinogen I + 4 CO2 (R04972, EC 4.1.1.37). Catalysed by uroporphyrinogen decarboxylase: hemE.
* Heme <=> Heme O. Heme + H2O + trans,trans-Farnesyl diphosphate <=> Heme O + Diphosphate (R07411, EC 2.5.1.141). Catalysed by heme o synthase: UM146_15220.
* 3-Phospho-D-glycerate <=> 3-Phospho-D-glyceroyl phosphate. ATP + 3-Phospho-D-glycerate <=> ADP + 3-Phospho-D-glyceroyl phosphate (R01512, EC 2.7.2.3). Catalysed by phosphoglycerate kinase: pgk (UM146_01915).
* 3-Phospho-D-glycerate <=> 3-Phosphonooxypyruvate. 3-Phospho-D-glycerate + NAD+ <=> 3-Phosphonooxypyruvate + NADH + H+ (R01513, EC 1.1.1.95). Catalysed by D-3-phosphoglycerate dehydrogenase / 2-oxoglutarate reductase: UM146_01965, UM146_02375.
* L-Serine <=> Pyruvate. L-Serine <=> Pyruvate + Ammonia (R00220, EC 4.3.1.17, 4.3.1.19). Catalysed by L-serine dehydratase: UM146_00770, UM146_02580, UM146_08100; threonine dehydratase: UM146_00745, UM146_19005.
* L-Serine <=> O-Phospho-L-serine. O-Phospho-L-serine + H2O <=> L-Serine + Orthophosphate (R00582, EC 3.1.3.3). Catalysed by phosphoserine phosphatase: serB (UM146_22700).
* O-Phospho-L-serine <=> 3-Phosphonooxypyruvate. O-Phospho-L-serine + 2-Oxoglutarate <=> 3-Phosphonooxypyruvate + L-Glutamate (R04173, EC 2.6.1.52). Catalysed by phosphoserine aminotransferase: UM146_13015.
* L-Cystathionine <=> L-Homocysteine. L-Cystathionine + H2O <=> L-Homocysteine + Ammonia + Pyruvate (R01286, EC 4.4.1.13). Catalysed by cysteine-S-conjugate beta-lyase: UM146_01330; cysteine-S-conjugate beta-lyase: UM146_09045, UM146_12420, UM146_22105.
* L-Homocysteine <=> L-Methionine. 5-Methyltetrahydrofolate + L-Homocysteine <=> Tetrahydrofolate + L-Methionine (R00946, EC 2.1.1.13). Catalysed by 5-methyltetrahydrofolate--homocysteine methyltransferase: metH (UM146_20155).
* 2-(2'-Methylthio)ethylmalic acid <=> 3-(2'-Methylthio)ethylmalic acid (R08620, EC 4.2.1.170). Catalysed by 3-isopropylmalate/(R)-2-methylmalate dehydratase large subunit: UM146_23155.
* 2-Oxo-5-methylthiopentanoic acid <=> Homomethionine. 2-Oxo-5-methylthiopentanoic acid + L-Amino acid <=> Homomethionine + 2-Oxo acid (R08622, EC 2.6.1.-). Catalysed by branched-chain amino acid aminotransferase: UM146_18995.
* L-Homocysteine <=> L-Methionine. 5-Methyltetrahydropteroyltri-L-glutamate + L-Homocysteine <=> Tetrahydropteroyltri-L-glutamate + L-Methionine (R04405, EC 2.1.1.14). Catalysed by 5-methyltetrahydropteroyltriglutamate--homocysteine methyltransferase: UM146_19280.
* D-Glycerate <=> 2-Phospho-D-glycerate. D-Glycerate + ATP <=> 2-Phospho-D-glycerate + ADP (R08572, EC 2.7.1.165). Catalysed by glycerate 2-kinase: UM146_00730, UM146_14790.
* 2-Phospho-D-glycerate <=> Phosphoenolpyruvate. 2-Phospho-D-glycerate <=> Phosphoenolpyruvate + H2O (R00658, EC 4.2.1.11). Catalysed by enolase 1/2/3: eno (UM146_02675).
* 2-Phospho-D-glycerate <=> 3-Phospho-D-glycerate (R01518, EC 5.4.2.11, 5.4.2.12). Catalysed by 2,3-bisphosphoglycerate-dependent phosphoglycerate mutase: gpmA (UM146_13880); 2,3-bisphosphoglycerate-independent phosphoglycerate mutase: UM146_18225; 2,3-bisphosphoglycerate-dependent phosphoglycerate mutase: UM146_22745.
* Ammonia <=> Carbamoyl phosphate. ATP + Ammonia + HCO3- <=> ADP + Carbamoyl phosphate + H2O (R00150, EC 2.7.2.2). Catalysed by carbamate kinase: UM146_02150, UM146_14755, UM146_15690, UM146_19350, UM146_21515.
* Ammonia <=> L-Glutamine. L-Glutamine + H2O <=> L-Glutamate + Ammonia (R00256, EC 3.5.1.2, 6.3.5.5). Catalysed by glutaminase: UM146_09395, UM146_14920; carbamoyl-phosphate synthase large subunit: carB; carbamoyl-phosphate synthase small subunit: UM146_22935.
* L-Proline <=> (S)-1-Pyrroline-5-carboxylate. L-Proline + NAD+ <=> (S)-1-Pyrroline-5-carboxylate + NADH + H+ (R01248, EC 1.5.1.2). Catalysed by pyrroline-5-carboxylate reductase: UM146_15435.
* L-Proline <=> (S)-1-Pyrroline-5-carboxylate. L-Proline + NADP+ <=> (S)-1-Pyrroline-5-carboxylate + NADPH + H+ (R01251, EC 1.5.1.2). Catalysed by pyrroline-5-carboxylate reductase: UM146_15435.
* L-Proline <=> (S)-1-Pyrroline-5-carboxylate. L-Proline + Quinone <=> (S)-1-Pyrroline-5-carboxylate + Hydroquinone (R01253, EC 1.5.5.2). Catalysed by RHH-type transcriptional regulator, proline utilization regulon repressor / proline dehydrogenase / delta 1-pyrroline-5-carboxylate dehydrogenase: putA (UM146_12540).
* ATP + Glycerol <=> ADP + sn-Glycerol 3-phosphate (R00847, EC 2.7.1.30). Catalysed by glycerol kinase: glpK (UM146_19860).
* Links Glycerol and Glycerone. Glycerol + NAD+ <=> Glycerone + NADH + H+ (R01034, EC 1.1.1.6). Catalysed by glycerol dehydrogenase: gldA (UM146_19985), gldA (UM146_22330).
* Phosphatidate <=> CDP-diacylglycerol. CDP-diacylglycerol + H2O <=> CMP + Phosphatidate (R01797, EC 3.6.1.26). Catalysed by CDP-diacylglycerol pyrophosphatase: UM146_19820.
* CDP-diacylglycerol <=> Phosphatidylserine. CDP-diacylglycerol + L-Serine <=> CMP + Phosphatidylserine (R01800, EC 2.7.8.8). Catalysed by CDP-diacylglycerol---serine O-phosphatidyltransferase: pssA (UM146_03790).
* Phosphatidylserine <=> Phosphatidylethanolamine. Phosphatidylserine <=> Phosphatidylethanolamine + CO2 (R02055, EC 4.1.1.65). Catalysed by phosphatidylserine decarboxylase: psd (UM146_21050).
* Phosphatidate <=> CDP-diacylglycerol. CTP + Phosphatidate <=> Diphosphate + CDP-diacylglycerol (R01799, EC 2.7.7.41). Catalysed by phosphatidate cytidylyltransferase: UM146_09960, cdsA (UM146_23680).
* Phosphatidate <=> 1-Acyl-sn-glycerol 3-phosphate. Phosphatidate + CoA <=> 1-Acyl-sn-glycerol 3-phosphate + Acyl-CoA (R02241, EC 2.3.1.51). Catalysed by 1-acyl-sn-glycerol-3-phosphate acyltransferase: UM146_01250.
* 1,2-Diacyl-sn-glycerol <=> Phosphatidate. ATP + 1,2-Diacyl-sn-glycerol <=> ADP + Phosphatidate (R02240, EC 2.7.1.107). Catalysed by diacylglycerol kinase (ATP): UM146_20325.
* Phosphatidylcholine <=> (9Z,12Z,15Z)-Octadecatrienoic acid. Phosphatidylcholine + H2O <=> 1-Acyl-sn-glycero-3-phosphocholine + (9Z,12Z,15Z)-Octadecatrienoic acid (R07859, EC 3.1.1.4). Catalysed by phospholipase A1/A2: UM146_19240.
* Phosphatidylcholine <=> (9Z,12Z,15Z)-Octadecatrienoic acid. Phosphatidylcholine + H2O <=> 2-Acyl-sn-glycero-3-phosphocholine + (9Z,12Z,15Z)-Octadecatrienoic acid (R07860, EC 3.1.1.32). Catalysed by phospholipase A1/A2: UM146_19240.
* ADP <=> ATP. ATP + NDP <=> ADP + Nucleoside triphosphate (R00331, EC 2.7.4.6). Catalysed by nucleoside-diphosphate kinase: ndk (UM146_04115).
* L-Glutamate 5-semialdehyde <=> L-Glutamyl 5-phosphate. L-Glutamate 5-semialdehyde + Orthophosphate + NADP+ <=> L-Glutamyl 5-phosphate + NADPH + H+ (R03313, EC 1.2.1.41). Catalysed by glutamate-5-semialdehyde dehydrogenase: proA (UM146_16000).
* N-Acetyl-L-glutamate 5-semialdehyde <=> N-Acetyl-L-glutamate 5-phosphate. N-Acetyl-L-glutamate 5-semialdehyde + Orthophosphate + NADP+ <=> N-Acetyl-L-glutamate 5-phosphate + NADPH + H+ (R03443, EC 1.2.1.38). Catalysed by N-acetyl-gamma-glutamyl-phosphate reductase: argC (UM146_20045).

This pathway is Biosynthesis of secondary metabolites - Escherichia coli UM146.
KEGG pathway elu01110
